Phenylpropanoid biosynthesis in Lactiplantibacillus plantarum WCFS1
Subsystem of LPL_RA2 (Devlin-Moyer/macaw), a genome-scale metabolic model of Lactiplantibacillus plantarum WCFS1. It holds 3 reactions and 2 genes.

1. phenylacrylic acid decarboxylase, EC 4.1.1.102
   4-Coumarate => CO2 + 4-Hydroxystyrene  (system)
   Genes: lp_0271

2. rxn02415, EC 4.1.1.102
   Caffeate => CO2 + 3,4-Dihydroxystyrene  (system)
   Genes: lp_0271

3. beta-D-Glucosyl-2-coumarinate glucohydrolase, EC 3.2.1.21
   H2O + cis-beta-D-Glucosyl-2-hydroxycinnamate <=> D-Glucose + cis-2-Hydroxycinnamate  (system)
   Genes: lp_3629

Genes: lp_0271, lp_3629